Cardiolipin Biosynthesis CL(10:0/14:1(9Z)/24:1(11Z)/24:1(11Z)) (PW004748)

Organism: Saccharomyces cerevisiae S288C
Source: YMDB

Reactions of these enzymes among the pathway's metabolites:
1. PA(10:0/14:1(9Z)) + Hydrogen Ion + Cytidine triphosphate => Pyrophosphate + CDP-DG(10:0/14:1(9Z)); enzyme: Phosphatidate cytidylyltransferase (CDS1), Phosphatidate cytidylyltransferase, mitochondrial (TAM41)
2. CDP-DG(10:0/14:1(9Z)) + Glycerol 3-phosphate => PGP(16:0/16:0) + Hydrogen Ion + Cytidine monophosphate; enzyme: CDP-diacylglycerol--glycerol-3-phosphate 3-phosphatidyltransferase (PGS1)
3. PGP(16:0/16:0) + water => phosphate + PG(16:0/16:0); enzyme: Phosphatidylglycerophosphatase GEP4, mitochondrial (GEP4)
4. PG(16:0/16:0) + CDP-DG(24:1(11Z)/24:1(11Z)) => Cytidine monophosphate + Hydrogen Ion + CL(10:0/14:1(9Z)/24:1(11Z)/24:1(11Z)); enzyme: Cardiolipin synthase (CRD1)
5. CL(10:0/14:1(9Z)/24:1(11Z)/24:1(11Z)) => 1-MLCL(0:0/16:0/16:0/16:0); enzyme: Cld1p (N1P9W4)
6. 2-MLCL(16:0/16:0/16:0/0:0) => CL(10:0/14:1(9Z)/24:1(11Z)/24:1(11Z)); enzyme: Taz1p (N1NWI7)

Proteins:
Probable 1-acyl-sn-glycerol-3-phosphate acyltransferase (SLC1, YDL052C, P33333); Glycerol-3-phosphate O-acyltransferase 1 (GPT1, YBL011W, P32784); Glycerol-3-phosphate O-acyltransferase 2 (GPT2, YKR067W, P36148); Lysophospholipid acyltransferase (ALE1, YOR175C, Q08548); CDP-diacylglycerol--glycerol-3-phosphate 3-phosphatidyltransferase (PGS1, YCL004W, P25578); Phosphatidate cytidylyltransferase (CDS1, YBR029C, P38221); Cardiolipin synthase (CRD1, YDL142C, Q07560); Lipase 5 (TGL5, YOR081C, Q12043); Lipase 4 (TGL4, YKR089C, P36165); Phosphatidylglycerophosphatase GEP4, mitochondrial (GEP4, YHR100C, P38812); Taz1p (N1NWI7); Cld1p (N1P9W4); Mitochondrial distribution and morphology protein 35 (MDM35, YKL053C-A, O60200); Mitochondrial distribution and morphology protein 10 (MDM10, YAL010C, P18409); Maintenance of mitochondrial morphology protein 1 (MMM1, YLL006W, P41800); Mitochondrial distribution and morphology protein 34 (MDM34, YGL219C, P53083); Phosphatidate cytidylyltransferase, mitochondrial (TAM41, YGR046W, P53230); Protein UPS1, mitochondrial (UPS1, YLR193C, Q05776); Lysophosphatidic acid:oleoyl-CoA acyltransferase 1 (LOA1, YPR139C, Q06508); Mitochondrial distribution and morphology protein 12 (MDM12, YOL009C, Q92328)

Metabolites:
Coenzyme A; Glycerol 3-phosphate; Pyrophosphate; LPA(16:0/0:0); Cytidine triphosphate; Palmityl-CoA; Dihydroxyacetone phosphate; Cytidine monophosphate; NADPH; NADP; hexadec-2-enoyl-CoA; palmitoyl-CoA; hydron; water; phosphate; PA(16:0/16:1(9Z)); CL(10:0/14:1(9Z)/24:1(11Z)/24:1(11Z)); 1-MLCL(0:0/16:0/16:0/16:0); 2-MLCL(16:0/16:0/16:0/0:0); CDP-DG(10:0/14:1(9Z)); CDP-DG(24:1(11Z)/24:1(11Z)); PA(10:0/14:1(9Z)); PGP(16:0/16:0); PG(16:0/16:0); Glycerone phosphate